One subsystem of blankName (QuantitativeBiology/ai-hackathon-humangem), a genome-scale metabolic model of Homo sapiens: 131 reactions and 130 genes.

1. Palmitoyl-CoA:L-serine C-palmitoyltransferase (decarboxylating), EC 2.3.1.50
   H+ + palmitoyl-CoA + serine -> 3-dehydrosphinganine + CO2 + CoA  (cytosol)
   Genes: SPTLC1 and SPTLC2 and SPTLC3
   Evidence: PMID 17023427, 9363775, 17331073, 11242114, 10722674, 12704216, 1317856

2. Sphinganine:NADP+ 3-oxidoreductase, EC 1.1.1.102
   3-dehydrosphinganine + H+ + NADPH -> NADP+ + sphinganine  (cytosol)
   Genes: KDSR
   Evidence: PMID 15328338, 1317856

3. ATP:sphinganine 1-phosphotransferase, EC 2.7.1.91
   ATP + sphinganine -> ADP + H+ + sphinganine-1-phosphate  (cytosol)
   Genes: SPHK2 or DBP or SPHK1
   Evidence: PMID 10947957, 10751414, 10802064, 11410609, 2061324

4. 3-sn-phosphatidate phosphohydrolase, EC 3.1.3.4
   H2O + sphinganine-1-phosphate -> Pi + sphinganine  (cytosol)
   Genes: PLPP1 or LPIN2 or LPIN3 or LPIN1 or PLPP2 or PLPP3
   Evidence: PMID 12411432, 12815058, 7575445

5. MAR00750, EC 2.3.1.24
   sphinganine + acyl-CoA pool -> CoA + dihydroceramide pool + H+  (cytosol)
   Genes: CERS4 or CERS5 or CERS2 or CERS3 or CERS6 or CERS1
   Evidence: PMID 16793762, 16100120, 18165233, 1317856, 9655376

6. dihydroceramide,ferrocytochrome b5:oxygen oxidoreductase (C4-hydroxylating), EC 1.14.-.-
   dihydroceramide pool + H+ + NADPH + O2 -> H2O + NADP+ + phytoceramide pool  (cytosol)
   Genes: DEGS1 or DEGS2
   Evidence: PMID 15063729

7. Phytoceramide amidohydrolase, EC 3.5.1.23
   H2O + phytoceramide pool -> phytosphingosine + fatty acid pool  (cytosol)
   Genes: ACER3 or ASAH1 or ACER1 or ACER2 or ASAH2
   Evidence: PMID 11356846

8. Sphingosine Kinase 1
   ATP + phytosphingosine -> ADP + H+ + Phytosphingosine-1-Phosphate  (cytosol)
   Genes: SPHK1

9. Sphingosine-1-Phosphate Lyase 1 (Phytosphingosine-1-Phosphate, Cytosol)
   Phytosphingosine-1-Phosphate -> ethanolamine-phosphate + 2-Hydroxyhexadecanal  (cytosol)

10. Sphinganine-1-phosphate pamlmitaldehyde-lyase, EC 4.1.2.27
   ethanolamine-phosphate + hexadecanal -> sphinganine-1-phosphate  (cytosol)
   Genes: SGPL1
   Evidence: PMID 8558101, 11018465, 2061324, 5432798

11. N-acylsphingosine amidohydrolase, EC 3.5.1.23
   dihydroceramide pool + H2O <-> sphinganine + fatty acid pool  (cytosol)
   Genes: ACER3 or ASAH1 or ACER1 or ACER2 or ASAH2
   Evidence: PMID 12133002, 4475632, 5810070

12. MAR00754, EC 1.14.-.-
   dihydroceramide pool + H+ + NADPH + O2 -> ceramide pool + 2 H2O + NADP+  (cytosol)
   Genes: DEGS1 or DEGS2
   Evidence: PMID 11937514, 9188692, 16137923, 9312549, 9677340, 8449895, 10880336, 10722759, 11937514, 8449895, 11937514, 10722759, 11937514, 8449895, 10880336, 10722759, 10880336

13. ceramide:phosphatidylcholine cholinephosphotransferase, EC 2.7.8.27
   ceramide pool + PC-LD pool -> 1,2-diacylglycerol-LD-PC pool + SM pool  (cytosol)
   Genes: SGMS2 or SGMS1
   Evidence: PMID 17449912, 14685263, 19233134, 4339164, 4817756, 17982138

14. Sphingomyelin cholinephosphohydrolase, EC 3.1.4.12
   H2O + SM pool -> ceramide pool + H+ + phosphocholine  (cytosol)
   Genes: SMPD3 or SMPD2 or SMPD4 or SMPD1 or ENPP7
   Evidence: PMID 10823942, 12885774, 37279

15. acyl-CoA:sphingosine N-acyltransferase, EC 2.3.1.24
   ceramide pool + CoA + H+ -> sphingosine + acyl-CoA pool  (cytosol)
   Genes: CERS4 or CERS5 or CERS2 or CERS3 or CERS6 or CERS1
   Evidence: PMID 17713573, 1317856, 9655376

16. ATP:sphingosine 1-phosphotransferase, EC 2.7.1.91
   ATP + sphingosine -> ADP + H+ + sphingosine-1-phosphate  (cytosol)
   Genes: SPHK2 or DBP or SPHK1
   Evidence: PMID 10947957, 10751414, 10802064, 11410609, 2061324

17. 3-sn-phosphatidate phosphohydrolase, EC 3.1.3.4
   H2O + sphingosine-1-phosphate -> Pi + sphingosine  (cytosol)
   Genes: PLPP1 or LPIN2 or LPIN3 or LPIN1 or PLPP2 or PLPP3
   Evidence: PMID 9705349

18. sphingosine-1-phosphate palmitaldehyde-lyase (phosphoethanolamine-forming), EC 4.1.2.27
   sphingosine-1-phosphate -> ethanolamine-phosphate + hexadecenal  (cytosol)
   Genes: SGPL1
   Evidence: PMID 18558101, 11018465, 2061324, 5432798

19. hexadecanal:NADP+ delta2-oxidoreductase, EC 1.3.1.27
   H+ + hexadecenal + NADPH -> hexadecanal + NADP+  (cytosol)

20. ATP:ceramide 1-phosphotransferase, EC 2.7.1.138
   ATP + ceramide pool -> ADP + ceramide-1P pool + H+  (cytosol)
   Genes: CERK
   Evidence: PMID 11956206

21. 3-sn-phosphatidate phosphohydrolase, EC 3.1.3.4
   ceramide-1P pool + H2O -> ceramide pool + Pi  (cytosol)
   Genes: PLPP1 or LPIN2 or PLPPR2 or PLPPR4 or PLPPR3 or LPIN3 or LPIN1 or PLPP2 or PLPP5 or PLPP3 or PLPP4
   Evidence: PMID 8403799

22. UDP-glucose:N-acylsphingosine D-glucosyltransferase, EC 2.4.1.80
   ceramide pool + UDP-glucose -> glucosylceramide pool + H+ + UDP  (cytosol)
   Genes: UGCG
   Evidence: PMID 10856719

23. D-Glucosyl-N-acylsphingosine glucohydrolase, EC 3.2.1.45
   glucosylceramide pool + H2O -> ceramide pool + glucose  (cytosol)
   Genes: GBA2 or GBA1 or GBA3
   Evidence: PMID 12133002, 4475632, 5810070

24. Ceramide Diffusion
   ceramide pool [extracellular] <-> ceramide pool [cytosol]

25. MAR08245
   H2O + SM pool -> sphingosylphosphorylcholine + fatty acid pool  (cytosol)

26. MAR08246, EC 3.1.4.12
   H2O + sphingosylphosphorylcholine -> H+ + phosphocholine + sphingosine  (cytosol)
   Genes: SMPD3 or SMPD2 or SMPD4 or SMPD1 or ENPP7

27. MAR08219
   dihydroceramide pool + NADP+ -> ceramide pool + H+ + NADPH  (cytosol)
   Genes: DEGS1 or DEGS2

28. MAR08220
   dihydroceramide pool + FAD -> ceramide pool + FADH2  (cytosol)
   Genes: DEGS1 or DEGS2

29. MAR03238
   dihydroceramide pool + H+ + NADH + O2 -> ceramide pool + 2 H2O + NAD+  (cytosol)
   Evidence: PMID 10722759, 10880336, 11937514, 8449895

30. Sphingolipid C-4 Hydroxylase (Des2)
   dihydroceramide pool + H+ + NADPH + O2 -> H2O + NADP+ + Phytoceramide  (cytosol)
   Genes: DEGS2

31. MAR00763, EC 2.7.8.3
   CDP-choline + ceramide pool <-> CMP + H+ + SM pool  (endoplasmic reticulum)
   Evidence: PMID 10856719, 13610834

32. 3-sn-phosphatidate phosphohydrolase, EC 3.1.3.4
   H2O + sphingosine-1-phosphate -> Pi + sphingosine  (extracellular)
   Genes: PLPP1 or PLPP2 or PLPP3
   Evidence: PMID 9705349

33. UDP-alpha-D-galactose:beta-D-glucosyl-(1<->1)-ceramide 4-beta-D-galactosyltransferase, EC 2.4.1.-
   glucosylceramide pool + UDP-galactose -> H+ + LacCer pool + UDP  (Golgi apparatus)
   Genes: B3GNT3

34. MAR08148, EC 2.4.1.228
   LacCer pool + UDP-galactose -> globotriaosylceramide + H+ + UDP  (Golgi apparatus)
   Genes: A4GALT

35. MAR08149, EC 2.4.1.79
   globotriaosylceramide + UDP-N-acetyl-D-galactosamine -> globoside + H+ + UDP  (Golgi apparatus)
   Genes: B3GALNT1

36. MAR08150, EC 2.4.1.-
   globoside + UDP-galactose -> galactosylgloboside + H+ + UDP  (Golgi apparatus)
   Genes: B3GALT5

37. MAR08151, EC 2.4.1.-
   galactosylgloboside + UDP-N-acetylglucosamine -> glcnac-gal-globoside + H+ + UDP  (Golgi apparatus)
   Genes: B3GNT3

38. MAR08152, EC 2.4.1.-
   glcnac-gal-globoside + UDP-galactose -> gal-glcnac-gal-globoside + H+ + UDP  (Golgi apparatus)
   Genes: B3GNT3

39. MAR08155, EC 2.4.99.4
   CMP-N-acetylneuraminate + galactosylgloboside -> CMP + H+ + sialyl-galactosylgloboside  (Golgi apparatus)
   Genes: ST3GAL1 or ST3GAL4 or ST3GAL2

40. MAR08156, EC 2.4.99.-
   CMP-N-acetylneuraminate + sialyl-galactosylgloboside -> CMP + H+ + sialyl(1,3)-sialyl(2,6)-galactosylgloboside  (Golgi apparatus)
   Genes: ST6GALNAC2

41. MAR08159, EC 2.4.99.-
   CMP-N-acetylneuraminate + sialyl-galactosylgloboside -> CMP + H+ + sialyl(2,3)-sialyl(2,6)-galactosylgloboside  (Golgi apparatus)
   Genes: ST6GALNAC2

42. MAR08162, EC 2.4.99.8
   CMP-N-acetylneuraminate + sialyl-galactosylgloboside -> CMP + disialylgalactosylgloboside + H+  (Golgi apparatus)
   Genes: ST8SIA1

43. MAR08221, EC 2.4.1.69
   galactosylgloboside + GDP-L-fucose -> fucosyl-galactosylgloboside + GDP + H+  (Golgi apparatus)
   Genes: FUT1 or FUT2

44. MAR08194, EC 2.4.1.-
   globoside + N-acetylgalactosamine -> beta-GalNAc-globoside + H2O  (Golgi apparatus)
   Genes: B3GNT3

45. MAR08198, EC 2.4.1.88
   globoside + UDP-N-acetyl-D-galactosamine -> alpha-GalNAc-globoside + H+ + UDP  (Golgi apparatus)
   Genes: GBGT1

46. MAR08249, EC 2.4.1.-
   globotriaosylceramide + UDP-galactose -> galthcrm heparan sulfate + H+ + UDP  (Golgi apparatus)
   Genes: B3GNT3

47. MAR08250, EC 2.4.1.-
   galthcrm heparan sulfate + UDP-galactose -> galgalthcrm heparan sulfate + H+ + UDP  (Golgi apparatus)
   Genes: B3GNT3

48. MAR08251, EC 2.4.1.-
   galgalthcrm heparan sulfate + UDP-galactose -> galgalgalthcrm heparan sulfate + H+ + UDP  (Golgi apparatus)
   Genes: B3GNT3

49. MAR08165, EC 2.4.1.92
   LacCer pool + UDP-N-acetyl-D-galactosamine -> GA2 + H+ + UDP  (Golgi apparatus)
   Genes: B4GALNT1

50. MAR08166, EC 2.4.1.62
   GA2 + UDP-galactose -> GA1 + H+ + UDP  (Golgi apparatus)
   Genes: B3GALT4

51. MAR08167, EC 2.4.99.4
   CMP-N-acetylneuraminate + GA1 -> CMP + GM1b + H+  (Golgi apparatus)
   Genes: ST3GAL1 or ST3GAL4 or ST3GAL2

52. MAR08168, EC 2.4.99.-, 2.4.99.7
   CMP-N-acetylneuraminate + GM1b -> CMP + GD1alpha + H+  (Golgi apparatus)
   Genes: ST6GALNAC5 or ST6GALNAC4 or ST6GALNAC6 or ST6GALNAC3

53. MAR08169, EC 2.4.99.-
   CMP-N-acetylneuraminate + GD1alpha -> CMP + GT1aalpha + H+  (Golgi apparatus)
   Genes: ST6GALNAC2

54. MAR08170, EC 2.4.99.-
   CMP-N-acetylneuraminate + GT1aalpha -> CMP + GQ1balpha + H+  (Golgi apparatus)
   Genes: ST6GALNAC2

55. MAR08171, EC 2.4.99.-
   CMP-N-acetylneuraminate + GM1b -> CMP + GD1c + H+  (Golgi apparatus)
   Genes: ST8SIA5
   Evidence: PMID 9199191

56. MAR08172, EC 2.4.99.-
   CMP-N-acetylneuraminate + GA2 -> CMP + GM2alpha + H+  (Golgi apparatus)
   Genes: ST6GALNAC2

57. MAR08173, EC 2.4.1.-
   GM2alpha + UDP-galactose -> GM1alpha + H+ + UDP  (Golgi apparatus)
   Genes: B3GNT3

58. MAR08174, EC 2.4.99.-
   CMP-N-acetylneuraminate + GM1alpha -> CMP + GD1beta + H+  (Golgi apparatus)
   Genes: ST6GALNAC2

59. MAR08184, EC 2.4.99.9
   CMP-N-acetylneuraminate + LacCer pool -> CMP + GM3 + H+  (Golgi apparatus)
   Genes: ST3GAL5

60. MAR08179
   CMP-N-acetylneuraminate + GM3 -> CMP + GD3 + H+  (Golgi apparatus)
   Genes: ST8SIA1

61. MAR08180, EC 2.4.99.-
   CMP-N-acetylneuraminate + GD3 -> CMP + GT3 + H+  (Golgi apparatus)
   Genes: ST8SIA5
   Evidence: PMID 9199191

62. MAR08192, EC 2.4.1.92
   GT3 + UDP-N-acetyl-D-galactosamine -> GT2 + H+ + UDP  (Golgi apparatus)
   Genes: B4GALNT1

63. MAR08187, EC 2.4.1.62
   GT2 + UDP-galactose -> GT1c + H+ + UDP  (Golgi apparatus)
   Genes: B3GALT4

64. MAR08176, EC 2.4.99.-
   CMP-N-acetylneuraminate + GT1c -> CMP + GQ1c + H+  (Golgi apparatus)
   Genes: ST6GALNAC2

65. MAR08177, EC 2.4.99.-
   CMP-N-acetylneuraminate + GQ1c -> CMP + GP1c + H+  (Golgi apparatus)
   Genes: ST8SIA5
   Evidence: PMID 1606358

66. MAR08183, EC 2.4.99.-
   CMP-N-acetylneuraminate + GQ1c -> CMP + GP1calpha + H+  (Golgi apparatus)
   Genes: ST8SIA5

67. MAR08228
   acetyl-CoA + GT3 -> 9-O-acetylated-GT3 + CoA  (Golgi apparatus)
   Genes: SLC33A1

68. MAR08191, EC 2.4.1.92
   GD3 + UDP-N-acetyl-D-galactosamine -> GD2 + H+ + UDP  (Golgi apparatus)
   Genes: B4GALNT1

69. MAR08186, EC 2.4.1.62
   GD2 + UDP-galactose -> GD1b + H+ + UDP  (Golgi apparatus)
   Genes: B3GALT4

70. MAR08189, EC 2.4.99.4
   CMP-N-acetylneuraminate + GD1b -> CMP + GT1b + H+  (Golgi apparatus)
   Genes: ST3GAL1 or ST3GAL4 or ST3GAL2

71. MAR08178, EC 2.4.99.-
   CMP-N-acetylneuraminate + GT1b -> CMP + GQ1balpha + H+  (Golgi apparatus)
   Genes: ST6GALNAC6

72. MAR08181, EC 2.4.99.-
   CMP-N-acetylneuraminate + GT1b -> CMP + GQ1b + H+  (Golgi apparatus)
   Genes: ST8SIA5
   Evidence: PMID 9199191

73. MAR08226
   acetyl-CoA + GD3 -> 9-O-acetylated-GD3 + CoA  (Golgi apparatus)
   Genes: SLC33A1

74. MAR08190, EC 2.4.1.92
   GM3 + UDP-N-acetyl-D-galactosamine -> GM2 + H+ + UDP  (Golgi apparatus)
   Genes: B4GALNT1

75. MAR08185, EC 2.4.1.62
   GM2 + UDP-galactose -> GM1 + H+ + UDP  (Golgi apparatus)
   Genes: B3GALT4

76. MAR08188, EC 2.4.99.4
   CMP-N-acetylneuraminate + GM1 -> CMP + GD1a + H+  (Golgi apparatus)
   Genes: ST3GAL1 or ST3GAL4 or ST3GAL2

77. MAR08175, EC 2.4.99.-
   CMP-N-acetylneuraminate + GD1a -> CMP + GT1aalpha + H+  (Golgi apparatus)
   Genes: ST6GALNAC6

78. MAR08182, EC 2.4.99.-
   CMP-N-acetylneuraminate + GD1a -> CMP + GT1a + H+  (Golgi apparatus)
   Genes: ST8SIA5
   Evidence: PMID 9199191

79. MAR08197
   beta-GalNAc-globoside + H+ + UDP -> globoside + UDP-N-acetyl-D-galactosamine  (lysosome)

80. MAR08201, EC 3.2.1.49
   alpha-GalNAc-globoside + H+ + UDP -> globoside + UDP-N-acetyl-D-galactosamine  (lysosome)
   Genes: NAGA

81. beta-D-Galactosyl-1,4-beta-D-glucosylceramide galactohydrolase, EC 3.2.1.23
   H2O + LacCer pool -> galactose + glucosylceramide pool  (lysosome)
   Genes: LCT and GLB1L and GLB1 and TMPPE

82. MAR08206, EC 2.8.2.11
   D-galactosyl-N-acylsphingosine + PAPS -> H+ + PAP + sulfatide galactocerebroside  (Golgi apparatus)
   Genes: GAL3ST1

83. MAR08209
   H2O + sulfatide galactocerebroside -> D-galactosyl-N-acylsphingosine + H+ + sulfate  (lysosome)
   Genes: ARSA

84. D-galactosyl-N-acylsphingosine galactohydrolase, EC 3.2.1.46
   D-galactosyl-N-acylsphingosine + H2O -> ceramide pool + galactose  (lysosome)
   Genes: GALC

85. N-Acylsphingosine amidohydrolase
   ceramide pool + H2O -> sphingosine + fatty acid pool  (lysosome)
   Genes: ASAH1

86. 3'-Phosphoadenylylsulfate:digalactosylceramide 3'-sulfotransferase, EC 2.8.2.11
   digalactosylceramide + PAPS -> digalactosylceramidesulfate + H+ + PAP  (Golgi apparatus)
   Genes: GAL3ST1

87. Digalactosylceramide galactohydrolase, EC 3.2.1.22
   digalactosylceramide + H2O -> D-galactosyl-N-acylsphingosine + galactose  (lysosome)
   Genes: GLA

88. MAR08224
   acetyl-CoA + GD3 -> 9-O-acetylated-GD3 + CoA  (cytosol)
   Genes: SLC33A1

89. MAR08227
   acetyl-CoA + GT3 -> 9-O-acetylated-GT3 + CoA  (cytosol)
   Genes: SLC33A1

90. 3-sn-phosphatidate phosphohydrolase, EC 3.1.3.-
   H2O + sphinganine-1-phosphate -> Pi + sphinganine  (endoplasmic reticulum)
   Genes: SGPP1

91. 3-sn-phosphatidate phosphohydrolase, EC 3.1.3.-
   H2O + sphingosine-1-phosphate -> Pi + sphingosine  (endoplasmic reticulum)
   Genes: SGPP1

92. Sphinganine-1-phosphate pamlmitaldehyde-lyase, EC 4.1.2.27
   sphinganine-1-phosphate -> ethanolamine-phosphate + hexadecanal  (endoplasmic reticulum)
   Genes: SGPL1

93. MAR08238, EC 4.1.2.27
   H2O + sphingosine-1-phosphate -> ethanolamine-phosphate + H+ + palmitate  (endoplasmic reticulum)
   Genes: SGPL1

94. UDP-glucose:N-acylsphingosine D-glucosyltransferase, EC 2.4.1.80
   ceramide pool + UDP-glucose -> glucosylceramide pool + H+ + UDP  (endoplasmic reticulum)
   Genes: UGCG

95. UDP-alpha-D-galactose:beta-D-glucosyl-(1<->1)-ceramide 4-beta-D-galactosyltransferase, EC 2.4.1.-
   glucosylceramide pool + UDP-galactose -> H+ + LacCer pool + UDP  (endoplasmic reticulum)
   Genes: GLT8D1 or B4GALT7 or PIGV or PIGB or POMGNT1 or B4GALT1 or UGGT2 or GALNT7 or B4GALT2 or A4GNT or B4GALT6 or PIGZ or GLT8D2 or B4GALT4 or GCNT7 or STT3A or UGGT1 or B4GALNT3 or PIGM or OGT or GBGT1 or B3GNT7 or B4GALT5 or B4GALT3 or B3GALT2 or B3GALNT2 or STT3B or B4GALNT2 or MGAT5B or B3GNT2 or B3GALT1 or FUT9 or POFUT3 or QTGAL or B3GNT4 or B3GNT5 or B3GNT8 or B3GNT3 or FUT7 or B4GALNT4 or B3GALT5 or B3GLCT or FUT4 or POFUT4 or B3GNT6 or GLT6D1 or B3GNT9 or ALG1L2
   Evidence: PMID 10856719

96. Beta-1, 4 N-Acetylgalactosaminyltransferase, EC 2.4.1.92
   UDP-N-acetyl-D-galactosamine + Galactosyl Glucosyl Ceramide -> GA2 + H+ + UDP  (Golgi apparatus)
   Genes: B4GALNT1
   Evidence: PMID 1601877, 8702839

97. Beta-Galactosidase, Lysosomal
   H2O + Ganglioside Gm1 -> galactose + GM2  (lysosome)
   Genes: CTSA or GALNS or GLB1 or GM2A or PSAP or NEU1

98. Hexosaminidase A, Lysosomal
   GM2 + H2O -> GM3 + N-acetylgalactosamine  (lysosome)
   Genes: HEXB and GM2A and HEXA

99. Sialidase, Lysosomal (Neu1)
   GM3 + H2O -> N-acetylneuraminate + Galactosyl Glucosyl Ceramide  (lysosome)
   Genes: CTSA and GALNS and GLB1 and NEU1

100. Beta-Galactosidase, Lysosomal
   H2O + GA1 -> galactose + GA2  (lysosome)
   Genes: CTSA or GALNS or GLB1 or GM2A or PSAP or NEU1

101. Hexosaminidase A;Lysosomal Or Hexosaminidase B;Lysosomal
   H2O + GA2 -> N-acetylgalactosamine + Galactosyl Glucosyl Ceramide  (lysosome)
   Genes: (HEXB and GM2A and HEXA) or (HEXB and GM2A)

102. Beta-Galactosidase, Lysosomal
   H2O + GD1b -> galactose + GD2  (lysosome)
   Genes: GLB1

103. Hexosaminidase A, Lysosomal
   H2O + GD2 -> N-acetylgalactosamine + GD3  (lysosome)
   Genes: HEXB and HEXA

104. Beta-Galactosidase Lysosomal
   H2O + GM1alpha -> galactose + GM2alpha  (lysosome)
   Genes: GLB1

105. Alpha-Galactosidase, Lysosomal
   globotriaosylceramide + H2O -> galactose + Galactosyl Glucosyl Ceramide  (lysosome)
   Genes: GLA and PSAP

106. Sialidase, Cytosol (Neu2)
   GD1a + H2O -> N-acetylneuraminate + Ganglioside Gm1  (cytosol)
   Genes: NEU2

107. Sialidase, Cytosol (Neu2)
   H2O + Ganglioside Gm1 -> GA1 + N-acetylneuraminate  (cytosol)
   Genes: NEU2

108. Sialidase, Cytosol (Neu2)
   GD1b + H2O -> N-acetylneuraminate + Ganglioside Gm1  (cytosol)
   Genes: NEU2

109. Sialidase, Plasma Membrane (Neu3)
   GD1c + H2O -> N-acetylneuraminate + GM1b  (extracellular)

110. Sialidase, Plasma Membrane (Neu3)
   H2O + GM1b -> N-acetylneuraminate + GA1  (extracellular)
   Genes: NEU3

111. Sialidase, Plasma Membrane (Neu3)
   H2O + GD1a -> N-acetylneuraminate + Ganglioside Gm1  (extracellular)
   Genes: NEU3

112. Sialidase, Plasma Membrane (Neu3)
   GQ1b + H2O -> N-acetylneuraminate + GT1b  (extracellular)
   Genes: NEU3

113. Sialidase, Plasma Membrane (Neu3)
   H2O + GT1b -> N-acetylneuraminate + GD1b  (extracellular)
   Genes: NEU3

114. Sialidase, Plasma Membrane (Neu3)
   H2O + GD1b -> N-acetylneuraminate + Ganglioside Gm1  (extracellular)
   Genes: NEU3

115. Sialidase, Plasma Membrane (Neu3)
   H2O + GD2 -> GM2 + N-acetylneuraminate  (extracellular)
   Genes: NEU3

116. Hexosaminidase A, Plasma Membrane
   H2O + GM2 -> N-acetylgalactosamine + GM3  (extracellular)
   Genes: HEXB and GM2A and HEXA

117. Sialidase, Plasma Membrane (Neu3)
   H2O + GM3 -> N-acetylneuraminate + Galactosyl Glucosyl Ceramide  (extracellular)
   Genes: NEU3

118. Beta-Galactosidase, Plasma Membrane
   H2O + Galactosyl Glucosyl Ceramide -> galactose + glucosylceramide pool  (extracellular)
   Genes: GLB1

119. MAR00766, EC 3.2.1.23
   galactose + glucosylceramide pool -> H2O + LacCer pool  (extracellular)
   Genes: LCT or GLB1L or GLB1
   Evidence: PMID 12133002, 4475632, 5810070

120. Beta-Glucosidase, Plasma Membrane (Gba2)
   glucosylceramide pool + H2O -> glucose + ceramide pool  (extracellular)
   Genes: GBA2

121. Sphingomyelin Synthase 2
   PC-LD pool + ceramide pool -> SM pool + 1,2-diacylglycerol-LD-PC pool  (extracellular)
   Genes: SGMS2

122. Alpha-N-Acetylneuraminate Alpha-2, 8-Sialyltransferase
   GM3 + CMP-N-acetylneuraminate -> CMP + H+ + GD3  (extracellular)
   Genes: ST8SIA4

123. Sialidase, Plasma Membrane (Neu3)
   H2O + GD3 -> N-acetylneuraminate + GM3  (extracellular)
   Genes: NEU3

124. Sialidase, Nucleus (Neu3 Or Neu1)
   H2O + GD1a -> N-acetylneuraminate + Ganglioside Gm1  (nucleus)
   Genes: NEU3 or NEU1

125. Sphingosine Kinase 2
   ATP + sphingosine -> ADP + H+ + sphingosine-1-phosphate  (nucleus)
   Genes: SPHK2

126. Sphingosine Kinase 2
   ATP + sphinganine -> ADP + H+ + sphinganine-1-phosphate  (nucleus)
   Genes: SPHK2

127. acyl-CoA:sphingosine N-acyltransferase, EC 3.5.1.23
   ceramide pool + CoA + H+ -> sphingosine + acyl-CoA pool  (Golgi apparatus)
   Genes: ASAH1 or ACER1 or ACER2 or ASAH2
   Evidence: PMID 16940153

128. ceramide:phosphatidylcholine cholinephosphotransferase, EC 2.7.8.27
   ceramide pool + PC-LD pool -> SM pool + 1,2-diacylglycerol-LD-PC pool  (Golgi apparatus)
   Genes: SGMS2 or SGMS1
   Evidence: PMID 17449912, 14976195, 14685263, 4339164, 4817756

129. Sphingomyelin cholinephosphohydrolase, EC 3.1.4.12
   H2O + SM pool -> ceramide pool + H+ + phosphocholine  (Golgi apparatus)
   Genes: SMPD3

130. Sphingomyelin Synthase
   ceramide pool + PC-LD pool -> SM pool + 1,2-diacylglycerol-LD-PC pool  (nucleus)

131. Neutral Sphingomyelinase
   H2O + SM pool -> H+ + ceramide pool + phosphocholine  (nucleus)
   Genes: SMPD3

Subsystem: Sphingolipid metabolism